Pathway: Metabolic pathways - Helianthus annuus (common sunflower) (part 13 of 13)
KEGG pathway han01100
Organism: Helianthus annuus (common sunflower) (Eukaryotes > Plants > Eudicots > Daisy family)
Derived from the reference map by orthology, which does not show that the pathway is active here.

Further reactions
* 5-Hydroxyindoleacetaldehyde <=> 5-Hydroxyindoleacetate. 5-Hydroxyindoleacetaldehyde + NAD+ + H2O <=> 5-Hydroxyindoleacetate + H+ + NADH (R04903, EC 1.2.1.3). Catalysed by aldehyde dehydrogenase (NAD+): 110868356, 110868532, 110879822, 110879823, 110889475, 110904044, 110904045, 110907491, 110916468, 110927106, 110941206; aldehyde dehydrogenase family 7 member A1: 110886479.
* 5-Hydroxykynurenamine <=> 5-Hydroxykynurenine. 5-Hydroxykynurenamine + CO2 <=> 5-Hydroxykynurenine (R04909, EC 4.1.1.28). Catalysed by aromatic-L-amino-acid/L-tryptophan decarboxylase: 110877880, 110883291, 110898120.
* L-Selenocysteine <=> L-Selenocystathionine. O-Phosphorylhomoserine + L-Selenocysteine <=> L-Selenocystathionine + Orthophosphate (R04944, EC 2.5.1.48). Catalysed by cystathionine gamma-synthase: 110878986, 110889434.
* L-Selenocystathionine <=> Selenohomocysteine. L-Selenocystathionine + H2O <=> Selenohomocysteine + Ammonia + Pyruvate (R04941, EC 4.4.1.13). Catalysed by cysteine-S-conjugate beta-lyase: 110865347, 110867261.
* Selenohomocysteine <=> L-Selenomethionine. Selenohomocysteine + 5-Methyltetrahydropteroyltri-L-glutamate <=> L-Selenomethionine + Tetrahydropteroyltri-L-glutamate (R09365, EC 2.1.1.14). Catalysed by 5-methyltetrahydropteroyltriglutamate--homocysteine methyltransferase: 110868496, 110898235, 110898236.
* L-Selenomethionine <=> Methaneselenol. L-Selenomethionine + H2O <=> Methaneselenol + Ammonia + 2-Oxobutanoate (R04770, EC 4.4.1.11). Catalysed by methionine-gamma-lyase: 110863697, 110923540.
* L-Selenomethionine <=> Se-Methylselenomethionine. S-Adenosyl-L-methionine + L-Selenomethionine <=> S-Adenosyl-L-homocysteine + Se-Methylselenomethionine (R04772, EC 2.1.1.12). Catalysed by methionine S-methyltransferase: 110910665, 110936629.
* L-Selenomethionine <=> Selenomethionyl-tRNA(Met). ATP + L-Selenomethionine + tRNA(Met) <=> AMP + Diphosphate + Selenomethionyl-tRNA(Met) (R04773, EC 6.1.1.10). Catalysed by methionyl-tRNA synthetase: 110877764, 110912340, 110927324.
* L-Selenocysteine <=> L-Selenocystathionine. O-Succinyl-L-homoserine + L-Selenocysteine <=> L-Selenocystathionine + Succinate (R04946, EC 2.5.1.48). Catalysed by cystathionine gamma-synthase: 110878986, 110889434.
* GA1 <=> GA2. GA1 + H2O <=> GA2 + D-Galactose (R05112, EC 3.2.1.23). Catalysed by beta-galactosidase: 110917732, 110940511.
* GA2 <=> Lactosylceramide. GA2 + H2O <=> Lactosylceramide + N-Acetyl-D-galactosamine (R03492, EC 3.2.1.52). Catalysed by hexosaminidase: 110877758, 110889829, 110904502, 110921753.
* Guanosine 3'-phosphate <=> Guanosine. Guanosine 3'-phosphate + H2O <=> Guanosine + Orthophosphate (R02148, EC 3.1.3.6). Catalysed by 5'/3'-nucleotidase: 110886473, 110892489, 110916409, 110916758, 110936719.
* trans-3-Chloroacrylic acid <=> trans-3-Chloroallyl aldehyde. trans-3-Chloroallyl aldehyde + H2O <=> trans-3-Chloroacrylic acid + 2 H+ (R05237, EC 1.2.1.3). Catalysed by aldehyde dehydrogenase (NAD+): 110868356, 110868532, 110879822, 110879823, 110889475, 110904044, 110904045, 110907491, 110916468, 110927106, 110941206.
* trans-3-Chloroallyl aldehyde <=> trans-3-Chloro-2-propene-1-ol. trans-3-Chloro-2-propene-1-ol + NAD+ <=> trans-3-Chloroallyl aldehyde + NADH + H+ (R05233, EC 1.1.1.1). Catalysed by alcohol dehydrogenase: 110868833, 110895726, 110895841; S-(hydroxymethyl)glutathione dehydrogenase / alcohol dehydrogenase: 110864986, 110872229, 110872231, 110872232, 110872239, 110872244, 110875800, 110875806, 110878932, 110908307, 110936487, 118479467.
* cis-3-Chloroacrylic acid <=> cis-3-Chloroallyl aldehyde. cis-3-Chloroallyl aldehyde + H2O <=> cis-3-Chloroacrylic acid + 2 H+ (R05238, EC 1.2.1.3). Catalysed by aldehyde dehydrogenase (NAD+): 110868356, 110868532, 110879822, 110879823, 110889475, 110904044, 110904045, 110907491, 110916468, 110927106, 110941206.
* cis-3-Chloroallyl aldehyde <=> cis-3-Chloro-2-propene-1-ol. cis-3-Chloro-2-propene-1-ol + NAD+ <=> cis-3-Chloroallyl aldehyde + NADH + H+ (R05234, EC 1.1.1.1). Catalysed by alcohol dehydrogenase: 110868833, 110895726, 110895841; S-(hydroxymethyl)glutathione dehydrogenase / alcohol dehydrogenase: 110864986, 110872229, 110872231, 110872232, 110872239, 110872244, 110875800, 110875806, 110878932, 110908307, 110936487, 118479467.
* Chloroacetic acid <=> Chloroacetaldehyde. Chloroacetaldehyde + NAD+ + H2O <=> Chloroacetic acid + NADH + H+ (R05286, EC 1.2.1.3). Catalysed by aldehyde dehydrogenase (NAD+): 110868356, 110868532, 110879822, 110879823, 110889475, 110904044, 110904045, 110907491, 110916468, 110927106, 110941206.
* cis-2-Chloro-4-carboxymethylenebut-2-en-1,4-olide <=> 2-Chloromaleylacetate. cis-2-Chloro-4-carboxymethylenebut-2-en-1,4-olide + H2O <=> 2-Chloromaleylacetate (R05511, EC 3.1.1.45). Catalysed by carboxymethylenebutenolidase: 110868645, 110868646, 110911183, 110912501, 110912775, 110929452.
* 1-Phosphatidyl-1D-myo-inositol 3,5-bisphosphate <=> 1-Phosphatidyl-1D-myo-inositol 3-phosphate. ATP + 1-Phosphatidyl-1D-myo-inositol 3-phosphate <=> ADP + 1-Phosphatidyl-1D-myo-inositol 3,5-bisphosphate (R05802, EC 2.7.1.150). Catalysed by 1-phosphatidylinositol-3-phosphate 5-kinase: 110878253, 110886441, 110886840, 110895535, 110920741, 110935445.
* L-Allothreonine <=> Glycine. L-Allothreonine <=> Glycine + Acetaldehyde (R06171, EC 4.1.2.48). Catalysed by threonine aldolase: 110868299, 110904523.
* Kaempferol <=> Quercetin. Kaempferol + [Reduced NADPH---hemoprotein reductase] + Oxygen <=> Quercetin + [Oxidized NADPH---hemoprotein reductase] + H2O (R06538, EC 1.14.14.82). Catalysed by flavonoid 3'-monooxygenase: 110873618, 110908215, 110908322.
* Cyanidin <=> Leucocyanidin. Cyanidin + Succinate + CO2 + 2 H2O <=> Leucocyanidin + 2-Oxoglutarate + Oxygen + H+ (R05036, EC 1.14.20.4). Catalysed by anthocyanidin synthase: 110935543, 110935544.
* Leucocyanidin <=> Taxifolin. Leucocyanidin + 2-Oxoglutarate + Oxygen <=> Taxifolin + Succinate + CO2 + H2O (R05723, EC 1.14.20.4). Catalysed by anthocyanidin synthase: 110935543, 110935544.
* 1-(1-Alkenyl)-sn-glycero-3-phosphoethanolamine <=> O-1-Alk-1-enyl-2-acyl-sn-glycero-3-phosphoethanolamine. O-1-Alk-1-enyl-2-acyl-sn-glycero-3-phosphoethanolamine + H2O <=> 1-(1-Alkenyl)-sn-glycero-3-phosphoethanolamine + Carboxylate (R07379, EC 3.1.1.4). Catalysed by secretory phospholipase A2: 110908681, 110929010; TAG lipase / steryl ester hydrolase / phospholipase A2 / LPA acyltransferase: 110865336, 110866551, 110897983.
* Teasterone <=> Cathasterone. Cathasterone + Oxygen + Reduced acceptor <=> Teasterone + H2O + Acceptor (R07431, EC 1.14.-.-). Catalysed by 3-epi-6-deoxocathasterone 23-monooxygenase: 110915370; 3-epi-6-deoxocathasterone 23-monooxygenase: 110886538, 110894209.
* Cathasterone <=> 6-Oxocampestanol. 6-Oxocampestanol + Oxygen + NADPH <=> Cathasterone + NADP+ + H2O (R07430, EC 1.14.13.-). Catalysed by steroid 22S-hydroxylase: 110915264.
* Campestanol <=> 6-Deoxocathasterone. Campestanol + Oxygen + [Reduced NADPH---hemoprotein reductase] <=> 6-Deoxocathasterone + [Oxidized NADPH---hemoprotein reductase] + H2O (R07454, EC 1.14.14.178). Catalysed by steroid 22S-hydroxylase: 110915264; steroid 22S-hydroxylase: 110895233.
* Typhasterol <=> Castasterone. Typhasterol + NADPH + H+ + Oxygen <=> Castasterone + NADP+ + H2O (R07470, EC 1.14.-.-). Catalysed by typhasterol/6-deoxotyphasterol 2alpha-hydroxylase: 110886492, 110894182.
* 4-Fluoromuconolactone <=> 2-Maleylacetate. 4-Fluoromuconolactone + H2O <=> 2-Maleylacetate + Hydrofluoric acid (R08121, EC 3.1.1.45). Catalysed by carboxymethylenebutenolidase: 110868645, 110868646, 110911183, 110912501, 110912775, 110929452.
* 9-cis-Retinol <=> 9-cis-Retinal. 9-cis-Retinol + NADP+ <=> 9-cis-Retinal + NADPH + H+ (R08383, EC 1.1.1.-). Catalysed by retinol dehydrogenase 12: 110867292, 110867847, 110868424, 110883127, 110898239, 110904384.
* N-Acetyl-D-galactosamine <=> N-Acetyl-alpha-D-galactosamine 1-phosphate. N-Acetyl-D-galactosamine + ATP <=> N-Acetyl-alpha-D-galactosamine 1-phosphate + ADP (R08967, EC 2.7.1.157). Catalysed by N-acetylgalactosamine kinase: 110940986.
* 7(1)-Hydroxychlorophyll a <=> Chlorophyll b. 7(1)-Hydroxychlorophyll a + NAD+ <=> Chlorophyll b + NADH + H+ (R09069, EC 1.1.1.294). Catalysed by chlorophyll(ide) b reductase: 110865589, 110886883, 110918628.
* Chlorophyll b <=> Chlorophyllide b. Chlorophyllide b + Phytyl diphosphate <=> Chlorophyll b + Diphosphate (R09067, EC 2.5.1.62). Catalysed by chlorophyll/bacteriochlorophyll a synthase: 110865767.
* Chlorophyll b <=> Chlorophyllide b. Chlorophyll b + H2O <=> Chlorophyllide b + Phytol (R09068, EC 3.1.1.14). Catalysed by chlorophyllase: 110863854, 110864074, 110940214.
* 7(1)-Hydroxychlorophyll a <=> Chlorophyll b. 7(1)-Hydroxychlorophyll a + NADP+ <=> Chlorophyll b + NADPH + H+ (R09070, EC 1.1.1.294). Catalysed by chlorophyll(ide) b reductase: 110865589, 110886883, 110918628.
* Links Long-chain acyl-CoA and CoA. Long-chain acyl-CoA + H2O <=> Long-chain fatty acid + CoA (R09450, EC 3.1.2.2). Catalysed by acyl-coenzyme A thioesterase 1/2/4: 110864781, 110864783, 110934080, 110937664.
* Leukotriene C4 <=> Leukotriene D4. Leukotriene C4 + H2O <=> Leukotriene D4 + L-Glutamate (R09875, EC 3.4.19.14). Catalysed by gamma-glutamyltranspeptidase / glutathione hydrolase / leukotriene-C4 hydrolase: 110893771, 110928508.
* Linamarin <=> Acetone cyanohydrin. Linamarin + H2O <=> Acetone cyanohydrin + beta-D-Glucose (R10040, EC 3.2.1.21). Catalysed by beta-glucosidase: 110910115; beta-glucosidase: 110868024, 110868408, 110868419, 110868490, 110868493, 110868602, 110868609, 110880460, 110880471, 110880506, 110889537, 110891083, 110904334, 110904336, 110910450, 110924931; beta-glucosidase: 110872435, 110889634, 110912845, 110915717, 110916552, 110929923, 110929924, 110930523, 110932195, 110935535, 110935536, 110935541, 110941647.
* Very-long-chain (3R)-3-hydroxyacyl-CoA <=> Very-long-chain 3-oxoacyl-CoA. Very-long-chain (3R)-3-hydroxyacyl-CoA + NADP+ <=> Very-long-chain 3-oxoacyl-CoA + NADPH + H+ (R10826, EC 1.1.1.330). Catalysed by 17beta-estradiol 17-dehydrogenase / very-long-chain 3-oxoacyl-CoA reductase: 110865166, 110893918, 110896162, 110926521.
* Very-long-chain (3R)-3-hydroxyacyl-CoA <=> Very-long-chain trans-2,3-dehydroacyl-CoA. Very-long-chain (3R)-3-hydroxyacyl-CoA <=> Very-long-chain trans-2,3-dehydroacyl-CoA + H2O (R10827, EC 4.2.1.134). Catalysed by very-long-chain (3R)-3-hydroxyacyl-CoA dehydratase: 110865262, 110891046, 110909130.
* 1-Phosphatidyl-1D-myo-inositol 3,5-bisphosphate <=> 1-Phosphatidyl-1D-myo-inositol 5-phosphate. 1-Phosphatidyl-1D-myo-inositol 3,5-bisphosphate + H2O <=> 1-Phosphatidyl-1D-myo-inositol 5-phosphate + Orthophosphate (R10928, EC 3.1.3.95). Catalysed by myotubularin-related protein 1/2: 110872407, 110894810, 110904615.
* (S)-2-Aminobutanoate <=> 2-Oxobutanoate. (S)-2-Aminobutanoate + 2-Oxoglutarate <=> 2-Oxobutanoate + L-Glutamate (R10991, EC 2.6.1.42). Catalysed by branched-chain amino acid aminotransferase: 110867982, 110873035, 110873037, 110897576, 110897603.
* (S)-2-Aminobutanoate <=> 2-Oxobutanoate. L-Alanine + 2-Oxobutanoate <=> Pyruvate + (S)-2-Aminobutanoate (R10992, EC 2.6.1.44). Catalysed by alanine-glyoxylate transaminase / (R)-3-amino-2-methylpropionate-pyruvate transaminase: 110884572, 110903697, 110910958, 110918713.
* (S)-2-Aminobutanoate <=> gamma-L-Glutamyl-L-2-aminobutyrate. ATP + L-Glutamate + (S)-2-Aminobutanoate <=> ADP + Orthophosphate + gamma-L-Glutamyl-L-2-aminobutyrate (R10993, EC 6.3.2.2). Catalysed by glutamate---cysteine ligase: 110866076, 110926229.
* gamma-L-Glutamyl-L-2-aminobutyrate <=> Ophthalmate. ATP + gamma-L-Glutamyl-L-2-aminobutyrate + Glycine <=> ADP + Orthophosphate + Ophthalmate (R10994, EC 6.3.2.3). Catalysed by glutathione synthase: 110885127, 110903719.
* 1-Phosphatidyl-1D-myo-inositol 3,5-bisphosphate <=> 1-Phosphatidyl-1D-myo-inositol 3-phosphate. 1-Phosphatidyl-1D-myo-inositol 3,5-bisphosphate + H2O <=> 1-Phosphatidyl-1D-myo-inositol 3-phosphate + Orthophosphate (R12124, EC 3.1.3.-). Catalysed by phosphatidylinositol 3,5-bisphosphate 5-phosphatase: 110886438.
* Polyprenol <=> Dolichol. Dolichol + NADP+ <=> Polyprenol + NADPH + H+ (R12299, EC 1.3.1.94). Catalysed by 3-oxo-5-alpha-steroid 4-dehydrogenase 3 / polyprenol reductase: 110911547, 110923305.
* Dolichol <=> Dolichyl phosphate. CTP + Dolichol <=> CDP + Dolichyl phosphate (R01018, EC 2.7.1.108). Catalysed by dolichol kinase: 110890969.
* Dolichal <=> ditrans,polycis-Polyprenal. Dolichal + NADP+ <=> ditrans,polycis-Polyprenal + NADPH + H+ (R13444, EC 1.3.1.94). Catalysed by 3-oxo-5-alpha-steroid 4-dehydrogenase 3 / polyprenol reductase: 110911547, 110923305.
* Daidzin <=> Daidzein. Daidzin + H2O <=> Daidzein + beta-D-Glucose (R13051, EC 3.2.1.21). Catalysed by beta-glucosidase: 110868024, 110868408, 110868419, 110868490, 110868493, 110868602, 110868609, 110880460, 110880471, 110880506, 110889537, 110891083, 110904334, 110904336, 110910450, 110924931; beta-glucosidase: 110872435, 110889634, 110912845, 110915717, 110916552, 110929923, 110929924, 110930523, 110932195, 110935535, 110935536, 110935541, 110941647.
* Acyl-[acyl-carrier protein] + Malonyl-[acyl-carrier protein] <=> 3-Oxoacyl-[acyl-carrier protein] + CO2 + Acyl-carrier protein (R02768, EC 2.3.1.179). Catalysed by 3-oxoacyl-[acyl-carrier-protein] synthase II: 110865447, 110869586, 110875874, 110876113, 110877021, 110899519, 110913067, 110918696, 110923177, 110925958, 110937383.

Other genes on the map
* 110865190: cytochrome b-c1 complex subunit Rieske-4, mitochondrial [K00411; EC 7.1.1.8]
* 110921036: cytochrome b-c1 complex subunit Rieske-4, mitochondrial [K00411; EC 7.1.1.8]
* 110925852: cytochrome b-c1 complex subunit Rieske-4, mitochondrial [K00411; EC 7.1.1.8]
* cob (18250996): ubiquinol-cytochrome c reductase cytochrome b subunit [K00412]
* 110890317: cytochrome b-c1 complex subunit 6 [K00416]
* 110929018: cytochrome b-c1 complex subunit 6-like [K00416]
* 110865582: cytochrome b-c1 complex subunit 7-2, mitochondrial [K00417]
* 110940644: cytochrome b-c1 complex subunit 7-2, mitochondrial isoform X1 [K00417]
* 110878846: cytochrome b-c1 complex subunit 9 [K00419]
* 110865545: plasma membrane ATPase 4 [K01535; EC 7.1.2.1]
* 110873767: plasma membrane ATPase 1 isoform X1 [K01535; EC 7.1.2.1]
* 110886148: plasma membrane ATPase 4 [K01535; EC 7.1.2.1]
* 110886647: ATPase 8, plasma membrane-type [K01535; EC 7.1.2.1]
* 110887660: ATPase 8, plasma membrane-type [K01535; EC 7.1.2.1]
* 110894008: plasma membrane ATPase 4 [K01535; EC 7.1.2.1]
* 110900105: plasma membrane ATPase 1 [K01535; EC 7.1.2.1]
* 110911454: plasma membrane ATPase [K01535; EC 7.1.2.1]
* 110916551: ATPase 9, plasma membrane-type [K01535; EC 7.1.2.1]
* 110917021: plasma membrane ATPase 1 [K01535; EC 7.1.2.1]
* 110920820: plasma membrane ATPase 1 [K01535; EC 7.1.2.1]
* 110935782: ATPase 9, plasma membrane-type isoform X1 [K01535; EC 7.1.2.1]
* 110940643: plasma membrane ATPase 4 [K01535; EC 7.1.2.1]
* 110941955: plasma membrane ATPase 1 [K01535; EC 7.1.2.1]
* 118485932: ATP synthase subunit a, chloroplastic-like [K02108]
* 118485933: ATP synthase subunit a, chloroplastic-like [K02108]
* atpI (4055576): ATP synthase CF0 A subunit [K02108]
* atp8 (18250969): ATPase subunit 8 [K02109]
* atpH (4055577): F-type H+-transporting ATPase subunit c [K02110]
* 118485865: LOW QUALITY PROTEIN: ATP synthase subunit alpha, chloroplastic-like [K02111; EC 7.1.2.2, 7.2.2.1]
* 118489741: ATP synthase subunit alpha, chloroplastic-like [K02111; EC 7.1.2.2, 7.2.2.1]
* 118491174: ATP synthase subunit alpha, chloroplastic [K02111; EC 7.1.2.2, 7.2.2.1]
* atpA (4055579): ATP synthase CF1 alpha subunit [K02111; EC 7.1.2.2, 7.2.2.1]
* 118484095: ATP synthase subunit beta, chloroplastic [K02112; EC 7.1.2.2, 7.2.2.1]
* atpB (4055708): ATP synthase CF1 beta subunit [K02112; EC 7.1.2.2, 7.2.2.1]
* 110942326: ATP synthase delta chain, chloroplastic-like [K02113]
* 118485864: F-type H+-transporting ATPase subunit epsilon [K02114]
* atpE (4055707): F-type H+-transporting ATPase subunit epsilon [K02114]
* 110910794: ATP synthase gamma chain, chloroplastic [K02115]
* 110919212: ATP synthase gamma chain, chloroplastic [K02115]
* 118483836: ATP synthase subunit a-like [K02126]
* atp9 (18250970): F-type H+-transporting ATPase subunit c [K02128]
* 118486620: ATP synthase subunit alpha, mitochondrial [K02132]
* 110872003: ATP synthase subunit beta, mitochondrial [K02133; EC 7.1.2.2]
* 110878970: ATP synthase subunit beta, mitochondrial [K02133; EC 7.1.2.2]
* 110895545: ATP synthase subunit beta, mitochondrial [K02133; EC 7.1.2.2]
* 110910210: ATP synthase subunit beta, mitochondrial [K02133; EC 7.1.2.2]
* 110926402: ATP synthase subunit beta, mitochondrial [K02133; EC 7.1.2.2]
* 110918050: ATP synthase subunit O, mitochondrial [K02137]
* 110891375: ATP synthase subunit d, mitochondrial [K02138]
* 110867884: uncharacterized protein LOC110867884 isoform X1 [K02140]
* 110886942: uncharacterized protein LOC110886942 [K02140]
* 118487607: V-type H+-transporting ATPase subunit H [K02144]
* 110886363: V-type proton ATPase catalytic subunit A [K02145; EC 7.1.2.2]
* 110894125: V-type proton ATPase catalytic subunit A [K02145; EC 7.1.2.2]
* 110911144: V-type proton ATPase subunit d2 [K02146]
* 110889510: V-type proton ATPase subunit B 2 [K02147]
* 110941202: V-type proton ATPase subunit B 2 [K02147]
* 110914964: V-type H+-transporting ATPase subunit C [K02148]
* 110930638: V-type H+-transporting ATPase subunit F [K02151]
* 110877926: V-type proton ATPase subunit G 1 [K02152]
* 110913016: V-type proton ATPase subunit G 1 [K02152]
* 110942100: V-type proton ATPase subunit e1 [K02153]
* 110873073: V-type proton ATPase subunit a3 [K02154]
* 110898473: V-type proton ATPase subunit a1 [K02154]
* 110915321: V-type proton ATPase subunit a2 isoform X1 [K02154]
* 110924171: V-type proton ATPase subunit a1 [K02154]
* 110929167: V-type proton ATPase subunit a3 [K02154]
* 110936378: V-type proton ATPase subunit a3 [K02154]
* 110911546: V-type proton ATPase subunit c1 [K02155]
* 110911651: V-type proton ATPase subunit c4 [K02155]
* 110920505: V-type proton ATPase 16 kDa proteolipid subunit [K02155]
* 118486618: cytochrome c oxidase subunit 1 [K02256; EC 7.1.1.9]
* coxI (18250989): cytochrome c oxidase subunit 1 [K02256; EC 7.1.1.9]
* 110915677: cytochrome c oxidase assembly protein subunit 11 [K02258]
* 110898874: cytochrome c oxidase copper chaperone 2 [K02260]
* 110942618: cytochrome c oxidase subunit 2 [K02261]
* coxIII (18251005): cytochrome c oxidase subunit 3 [K02262]
* 110885839: cytochrome c oxidase subunit 5b-1, mitochondrial [K02265]
* 110874428: cytochrome c oxidase subunit 6b-3 [K02267]
* 110928925: cytochrome c oxidase subunit 6b-3 [K02267]
* petA (4055667): cytochrome f [K02634]
* petB (4055689): cytochrome b6 [K02635]
* petD (4055690): cytochrome b6-f complex subunit 4 [K02637]
* petG (4055673): cytochrome b6-f complex subunit 5 [K02640]
* 110908442: ferredoxin--NADP reductase, root-type isozyme, chloroplastic [K02641; EC 1.18.1.2]
* 110912106: ferredoxin--NADP reductase, leaf-type isozyme, chloroplastic [K02641; EC 1.18.1.2]
* 110915457: ferredoxin--NADP reductase, leaf-type isozyme, chloroplastic [K02641; EC 1.18.1.2]
* psaI (4055658): photosystem I subunit VIII [K02696]
* psaJ (4055676): photosystem I subunit IX [K02697]
* 110936478: photosystem I subunit PsaN [K02701]
* 110896250: photosystem II CP43 chlorophyll apoprotein [K02705]
* psbC (4055585): photosystem II CP43 chlorophyll apoprotein [K02705]
* psbE (4055671): photosystem II cytochrome b559 subunit alpha [K02707]
* psbF (4055670): photosystem II cytochrome b559 subunit beta [K02708]
* 110882219: photosystem II PsbH protein [K02709]
* psbH (4055688): photosystem II PsbH protein [K02709]
* psbI (4055643): photosystem II PsbI protein [K02710]
* psbJ (4055668): photosystem II PsbJ protein [K02711]
* psbK (4055642): photosystem II PsbK protein [K02712]
* psbL (4055669): photosystem II PsbL protein [K02713]
* psbM (4055647): photosystem II PsbM protein [K02714]
* psbT (4055661): photosystem II PsbT protein [K02718]
* psbZ (4055587): photosystem II PsbZ protein [K02724]
* petN (4055646): cytochrome b6-f complex subunit 8 [K03689]
* 110864858: external alternative NAD(P)H-ubiquinone oxidoreductase B3, mitochondrial [K03885; EC 1.6.5.9]
* 110868342: internal alternative NAD(P)H-ubiquinone oxidoreductase A2, mitochondrial isoform X1 [K03885; EC 1.6.5.9]
* 110872090: internal alternative NAD(P)H-ubiquinone oxidoreductase A2, mitochondrial [K03885; EC 1.6.5.9]
* 110916487: internal alternative NAD(P)H-ubiquinone oxidoreductase A1, mitochondrial [K03885; EC 1.6.5.9]
* 110925593: external alternative NAD(P)H-ubiquinone oxidoreductase B2, mitochondrial [K03885; EC 1.6.5.9]
* 110926183: external alternative NAD(P)H-ubiquinone oxidoreductase B1, mitochondrial isoform X1 [K03885; EC 1.6.5.9]
* 110944089: external alternative NAD(P)H-ubiquinone oxidoreductase B2, mitochondrial-like [K03885; EC 1.6.5.9]
* 110944999: external alternative NAD(P)H-ubiquinone oxidoreductase B2, mitochondrial isoform X1 [K03885; EC 1.6.5.9]
* 110896610: NADH dehydrogenase [ubiquinone] iron-sulfur protein 4, mitochondrial [K03937]
* 110930624: NADH dehydrogenase (ubiquinone) Fe-S protein 6 [K03939]
* 110865670: NADH dehydrogenase (ubiquinone) 1 alpha subcomplex subunit 1 [K03945]
* 110873184: NADH dehydrogenase [ubiquinone] 1 alpha subcomplex subunit 2 [K03946]
* 110912820: probable NADH dehydrogenase [ubiquinone] 1 alpha subcomplex subunit 5, mitochondrial [K03949]
* 110890642: NADH dehydrogenase (ubiquinone) 1 alpha subcomplex subunit 6 [K03950]
* 110899155: NADH dehydrogenase [ubiquinone] 1 alpha subcomplex subunit 8-B [K03952]
* 110871451: NADH dehydrogenase (ubiquinone) 1 alpha subcomplex subunit 9 [K03953]
* 110894604: NADH dehydrogenase (ubiquinone) 1 beta subcomplex subunit 7 [K03963]
* 110911541: NADH dehydrogenase [ubiquinone] 1 beta subcomplex subunit 9 [K03965]
* 110873009: NADH dehydrogenase (ubiquinone) 1 beta subcomplex subunit 10 [K03966]
* 110871663: GPI-anchor transamidase subunit K [K05290]
* 110867866: GPI-anchor transamidase subunit S [K05291]
* 110936539: GPI-anchor transamidase subunit T [K05292]
* 110885470: cytochrome c [K08738]
* 110889530: cytochrome c [K08738]
* 110921836: photosystem II Psb27 protein [K08902]
* 110871505: photosystem II 13kDa protein [K08903]
* 110903778: cytochrome c6 [K08906]
* 110879436: light-harvesting complex I chlorophyll a/b binding protein 5 [K08911]
* 110911707: chlorophyll a-b binding protein of LHCII type 1 [K08912]
* 110920125: light-harvesting complex I LH35 proteins [K08912]
* 110937282: chlorophyll a-b binding protein of LHCII type 1-like [K08912]
* 110929588: light-harvesting complex II chlorophyll a/b binding protein 2 [K08913]
* 110889542: chlorophyll a-b binding protein CP26, chloroplastic-like [K08916]
* 110865031: delta(12) fatty acid desaturase DES8.11 [K10256; EC 1.14.19.6, 1.14.19.22]
* 110865032: delta(12) fatty acid desaturase DES8.11 [K10256; EC 1.14.19.6, 1.14.19.22]
* 110865236: delta(12) fatty acid desaturase DES8.11-like [K10256; EC 1.14.19.6, 1.14.19.22]
* 110865239: delta(12)-acyl-lipid-desaturase [K10256; EC 1.14.19.6, 1.14.19.22]
* 110865277: delta(12) fatty acid desaturase DES8.11 [K10256; EC 1.14.19.6, 1.14.19.22]
* 110865281: delta(12) fatty acid desaturase DES8.11 [K10256; EC 1.14.19.6, 1.14.19.22]
* 110865284: delta(12) fatty acid desaturase DES8.11 [K10256; EC 1.14.19.6, 1.14.19.22]
* 110865285: delta(12)-fatty-acid desaturase FAD2 [K10256; EC 1.14.19.6, 1.14.19.22]
* 110867681: delta(12) fatty acid desaturase FAD2 [K10256; EC 1.14.19.6, 1.14.19.22]
* 110868684: delta(12) fatty acid desaturase DES8.11 [K10256; EC 1.14.19.6, 1.14.19.22]
* 110879372: delta(12)-fatty-acid desaturase FAD2 [K10256; EC 1.14.19.6, 1.14.19.22]
* 110894444: delta(12) fatty acid desaturase DES8.11 [K10256; EC 1.14.19.6, 1.14.19.22]
* 110894736: delta(12)-fatty-acid desaturase FAD2 [K10256; EC 1.14.19.6, 1.14.19.22]
* 110897314: delta(12)-fatty-acid desaturase [K10256; EC 1.14.19.6, 1.14.19.22]
* 110897316: delta(12) fatty acid desaturase DES8.11 [K10256; EC 1.14.19.6, 1.14.19.22]
* 110897318: delta(12) fatty acid desaturase DES8.11-like [K10256; EC 1.14.19.6, 1.14.19.22]
* 110897319: delta(12) fatty acid desaturase DES8.11 [K10256; EC 1.14.19.6, 1.14.19.22]
* 110897568: delta(12) fatty acid desaturase FAD2 [K10256; EC 1.14.19.6, 1.14.19.22]
* 110904312: acyl-lipid (9+3)-(E)-desaturase [K10256; EC 1.14.19.6, 1.14.19.22]
* 110938218: delta(12) fatty acid desaturase DES8.11 [K10256; EC 1.14.19.6, 1.14.19.22]
* 110938220: delta(12) fatty acid desaturase DES8.11-like [K10256; EC 1.14.19.6, 1.14.19.22]
* 110938221: delta(12) fatty acid desaturase DES8.11 [K10256; EC 1.14.19.6, 1.14.19.22]
* 110939886: delta(12)-fatty-acid desaturase FAD2 [K10256; EC 1.14.19.6, 1.14.19.22]
* 110939887: delta(12) fatty acid desaturase DES8.11 [K10256; EC 1.14.19.6, 1.14.19.22]
* 110939961: delta(12)-fatty-acid desaturase FAD2 [K10256; EC 1.14.19.6, 1.14.19.22]
* 110939971: delta(12)-acyl-lipid-desaturase [K10256; EC 1.14.19.6, 1.14.19.22]
* 110895905: NADH dehydrogenase (ubiquinone) 1 alpha subcomplex subunit 12 [K11352]
* 110907994: light-harvesting complex II chlorophyll a/b binding protein 7 [K14172]
* 110938274: photosystem I subunit PsaO [K14332]
* 110889492: alpha-(1,4)-fucosyltransferase [K14412; EC 2.4.1.65]
* 110871855: beta-1,3-galactosyltransferase GALT1 [K14413; EC 2.4.1.-]
* 110884197: probable isoprenylcysteine alpha-carbonyl methylesterase ICMEL2 [K15889; EC 3.1.1.-]
* 110889546: putative membrane-bound O-acyltransferase C24H6.01c isoform X1 [K25162]

Modules complete in this genome
* Lysine biosynthesis, DAP aminotransferase pathway, aspartate => lysine (M00527)
* Tocopherol/tocotorienol biosynthesis, homogentisate + phytyl/geranylgeranyl-PP => tocopherol/tocotorienol (M00112)
* Jasmonic acid biosynthesis (M00113)
* Valine/isoleucine biosynthesis, pyruvate => valine / 2-oxobutanoate => isoleucine (M00019)
* Serine biosynthesis, glycerate-3P => serine (M00020)
* Cysteine biosynthesis, serine => cysteine (M00021)
* Shikimate pathway, phosphoenolpyruvate + erythrose-4P => chorismate (M00022)
* Tryptophan biosynthesis, chorismate => tryptophan (M00023)
* GABA (gamma-Aminobutyrate) shunt (M00027)
* Riboflavin biosynthesis, plants and bacteria, GTP => riboflavin/FMN/FAD (M00125)
* Tetrahydrofolate biosynthesis, GTP => THF (M00126)
* Ethylene biosynthesis, methionine => ethylene (M00368)
* C10-C20 isoprenoid biosynthesis, bacteria (M00364)
* C10-C20 isoprenoid biosynthesis, plants (M00366)
* Histidine biosynthesis, PRPP => histidine (M00026)
* Ornithine biosynthesis, glutamate => ornithine (M00028)
* Pyrimidine degradation, uracil => beta-alanine, thymine => 3-aminoisobutanoate (M00046)
* De novo purine biosynthesis, PRPP + glutamine => IMP (M00048)
* Adenine ribonucleotide biosynthesis, IMP => ADP,ATP (M00049)
* Guanine ribonucleotide biosynthesis, IMP => GDP,GTP (M00050)
* Pyrimidine ribonucleotide biosynthesis, UMP => UDP/UTP,CDP/CTP (M00052)
* Inositol phosphate metabolism, Ins(1,3,4)P3 => phytate (M00132)
* Deoxyribonucleotide biosynthesis, ADP/GDP/CDP/UDP => dATP/dGTP/dCTP/dUTP (M00053)
* Methionine salvage pathway (M00034)
* Leucine degradation, leucine => acetoacetate + acetyl-CoA (M00036)
* Tyrosine biosynthesis, chorismate => arogenate => tyrosine (M00040)
* beta-Oxidation, acyl-CoA synthesis (M00086)
* Flavanone biosynthesis, phenylalanine => naringenin (M00137)
* N-glycan precursor biosynthesis (M00055)
* Monolignol biosynthesis, phenylalanine/tyrosine => monolignol (M00039)
* Tyrosine degradation, tyrosine => homogentisate (M00044)
* NADH dehydrogenase (ubiquinone) Fe-S protein/flavoprotein complex, mitochondria (M00143)
* Castasterone biosynthesis, plants, campesterol => castasterone (M00371)
* NAD(P)H:quinone oxidoreductase, chloroplasts and cyanobacteria (M00145)
* Citrate cycle, first carbon oxidation, oxaloacetate => 2-oxoglutarate (M00010)
* Citrate cycle, second carbon oxidation, 2-oxoglutarate => oxaloacetate (M00011)
* Glyoxylate cycle (M00012)
* Glycolysis, core module involving three-carbon compounds (M00002)
* Gluconeogenesis, oxaloacetate => fructose-6P (M00003)
* Pentose phosphate pathway (Pentose phosphate cycle) (M00004)
* PRPP biosynthesis, ribose-5P => PRPP (M00005)
* Pentose phosphate pathway, oxidative phase, glucose-6P => ribulose-5P (M00006)
* Glycolysis (Embden-Meyerhof pathway), glucose => pyruvate (M00001)
* Abscisic acid biosynthesis, plants, 9'-cis-neoxanthin/9-cis-violaxanthin => abscisic acid (M00372)
* Ascorbate biosynthesis, plants, fructose-6P => ascorbate (M00114)
* NAD biosynthesis, aspartate => quinolinate => NAD (M00115)
* Glutathione biosynthesis, glutamate => glutathione (M00118)
* Fatty acid elongation in endoplasmic reticulum (M00415)
* Pentose phosphate pathway, non-oxidative phase, fructose-6P => ribose-5P (M00007)
* Proline biosynthesis, glutamate => proline (M00015)
* Methionine biosynthesis, aspartate => homoserine => methionine (M00017)
* Threonine biosynthesis, aspartate => homoserine => threonine (M00018)
* Coenzyme A biosynthesis, pantothenate => CoA (M00120)
* Heme biosynthesis, plants and bacteria, glutamate => heme (M00121)
* Biotin biosynthesis, pimeloyl-ACP/CoA => biotin (M00123)
* C5 isoprenoid biosynthesis, mevalonate pathway (M00095)
* C5 isoprenoid biosynthesis, non-mevalonate pathway (M00096)
* Lycopene biosynthesis, geranylgeranyl-PP => lycopene (M00097)
* Acylglycerol degradation (M00098)
* Sphingosine degradation (M00100)
* C4-dicarboxylic acid cycle, phosphoenolpyruvate carboxykinase type (M00170)
* C4-dicarboxylic acid cycle, NAD - malic enzyme type (M00171)
* C4-dicarboxylic acid cycle, NADP - malic enzyme type (M00172)
* Cytochrome bc1 complex respiratory unit (M00151)
* UDP-Glc biosynthesis, Glc => UDP-Glc (M00549)
* Betaine biosynthesis, choline => betaine (M00555)
* Glycine cleavage system (M00621)
* Assimilatory nitrate reduction, nitrate => ammonia (M00531)
* Photorespiration (M00532)
* N-glycosylation by oligosaccharyltransferase (M00072)
* N-glycan precursor trimming (M00073)
* Isoleucine biosynthesis, threonine => 2-oxobutanoate => isoleucine (M00570)
* F-type ATPase, prokaryotes and chloroplasts (M00157)
* Leucine biosynthesis, 2-oxoisovalerate => 2-oxoisocaproate (M00432)
* Pectin degradation (M00081)
* Fatty acid biosynthesis, initiation (M00082)
* Fatty acid biosynthesis, elongation (M00083)
* Photosystem II (M00161)
* CAM (Crassulacean acid metabolism), dark (M00168)
* Pyruvate oxidation, pyruvate => acetyl-CoA (M00307)
* beta-Oxidation (M00087)
* Triacylglycerol biosynthesis (M00089)
* Phosphatidylethanolamine (PE) biosynthesis, ethanolamine => PE (M00092)
* Reductive pentose phosphate cycle (Calvin cycle) (M00165)
* CAM (Crassulacean acid metabolism), light (M00169)
* Arginine biosynthesis, ornithine => arginine (M00844)
* Glycogen biosynthesis, glucose-1P => glycogen/starch (M00854)
* Lipoic acid biosynthesis, plants and bacteria, octanoyl-ACP => dihydrolipoyl-E2/H (M00881)
* Lipoic acid biosynthesis, eukaryotes, octanoyl-ACP => dihydrolipoyl-H (M00882)
* Molybdenum cofactor biosynthesis, GTP => molybdenum cofactor (M00880)
* UDP-GlcNAc biosynthesis, eukaryotes, Fru-6P => UDP-GlcNAc (M00892)
* Phenylalanine biosynthesis, chorismate => arogenate => phenylalanine (M00910)
* Pyrimidine deoxyribonucleotide biosynthesis, UDP => dTTP (M00938)
* Gibberellin A12 biosynthesis, plants, GAPP => GA12 (M00927)
* Proline degradation, proline => glutamate (M00970)
* Proline metabolism (M00972)
* Phytosterol biosynthesis, squalene 2,3-epoxide => campesterol/sitosterol (M00917)
* Phylloquinone biosynthesis, chorismate (+ phytyl-PP) => phylloquinol (M00932)
* Plastoquinone biosynthesis, homogentisate + solanesyl-PP => plastoquinol (M00933)
* Pyridoxal phosphate biosynthesis, R5P + glyceraldehyde-3P + glutamine => pyridoxal-P (M00916)
* Thiamine biosynthesis, plants, AIR (+ NAD+) => TMP/thiamine/TPP (M00897)
* Thiamine salvage pathway, HMP/HET => TMP (M00899)
* Melatonin biosynthesis, plants, tryptophan => serotonin => melatonin (M00936)
* Gibberellin A4/A1 biosynthesis, plants, GA12/GA53 => GA4/GA1 (M00928)
* UDP-L-Ara biosynthesis, L-Ala => UDP-L-Ala (M00998)
* GDP-L-Fuc biosynthesis, GDP-Man => GDP-L-Fuc (M01016)
* UDP-Xyl/L-Ara biosynthesis, UDP-Glc => UDP-Xyl => UDP-L-Ala (M00997)
* Lutein biosynthesis, plants, lycopene => lutein (M01040)
* UDP-GlcA/GalA biosynthesis, UDP-Glc => UDP-GlcA => UDP-GalA (M00999)
* Sulfoquinovosyldiacylglycerol (SQDG) biosynthesis, glucose-1P => SQDG (M01048)
* UDP-L-Rha biosynthesis, UDP-Glc => UDP-L-Rha (M01021)
* UDP-GlcA biosynthesis, myo-inositol => GlcA => UDP-GlcA (M00994)
* Xanthophyll cycle (M01046)
* UDP-GlcNAc biosynthesis, GlcNAc => UDP-GlcNAc (M01003)
* GDP-Man biosynthesis, Man => GDP-Man (M01015)
* Assimilatory sulfate reduction, plants, sulfate => H2S (M00987)
* Zeaxanthin biosynthesis, lycopene => beta-carotene => zeaxanthin (M01045)
* GDP-L-Fuc biosynthesis, L-Fuc => GDP-L-Fuc (M01001)
* GDP-Man biosynthesis, Fru-6P => GDP-Man (M01000)
